A KEGG organism pathway
Organism: Bifidobacterium animalis subsp. lactis Bi-07 (Prokaryotes > Bacteria > Actinomycetota > Bifidobacterium)
Genes are placed on KEGG's reference pathway by orthology. The organism may not use every step.

## Genes
* W91_0886: Choloylglycine hydrolase [K01442; EC 3.5.1.24]

The pathway described above: Secondary bile acid biosynthesis - Bifidobacterium animalis subsp. lactis Bi-07
KEGG pathway bls00121
Class: Metabolism > Lipid metabolism

The secondary bile acids are derived from the primary bile acids by the enzymatic action of intestinal bacteria through the process of deconjugation and dehydroxylation. The secondary bile acids in humans include deoxycholic acid and lithocholic acid, formed from the 7alpha-dehydroxylation of cholic acid and chenodeoxycholic acid, respectively.
